Cysteine and methionine metabolism in Bacteroidales bacterium CIM:MAG 858 (metagenomic species pangenome msp_0593)
Subsystem of Gut microbiome atlas model msp_0593, a genome-scale metabolic model of Bacteroidales bacterium CIM:MAG 858 (metagenomic species pangenome msp_0593). It holds 17 reactions.
The model file names no subsystems; reactions are grouped by the subsystem or pathway that their identifiers have in BiGG, VMH, KEGG or MetaCyc, so a group may be only a fragment of its pathway.

1. serine O-acetyltransferase (rxn00423), EC 2.3.1.30
   Acetyl-CoA + L-Serine => CoA + O-Acetyl-L-serine  (cytosol)

2. O3-Acetyl-L-serine acetate-lyase (adding hydrogen sulfide) (rxn00649), EC 2.5.1.47, 2.5.1.65, 4.2.99.8
   H2S + O-Acetyl-L-serine => Acetate + H+ + L-Cysteine  (cytosol)

3. L-Cysteine L-homocysteine-lyase (deaminating) (rxn00566), EC 4.1.99.1, 4.4.1.1, 4.4.1.8
   H2O + L-Cysteine => NH3 + Pyruvate + H2S  (cytosol)

4. L-Cystine Lysteine-lyase (deaminating) (rxn01735), EC 4.4.1.1, 4.4.1.8
   H2O + L-Cystine <=> NH3 + Pyruvate + Thiocysteine  (cytosol)

5. O-Acetyl-L-homoserine acetate-lyase (adding methanethiol) (rxn00952), EC 2.5.1.49, 4.2.99.8, 4.2.99.10
   H2S + O-Acetyl-L-homoserine => Acetate + H+ + Homocysteine  (cytosol)

6. 5-Methyltetrahydrofolate:L-homocysteine S-methyltransferase (rxn00693), EC 2.1.1.13, 2.1.1.14
   5-Methyltetrahydrofolate + Homocysteine => L-Methionine + Tetrahydrofolate  (cytosol)

7. ATP:L-methione S-adenosyltransferase (rxn00126), EC 2.5.1.6
   H2O + ATP + L-Methionine <=> Phosphate + PPi + S-Adenosyl-L-methionine  (cytosol)

8. S-Adenosyl-L-methionine:DNA (cytosine-5-)-methyltransferase (rxn06799), EC 2.1.1.37
   S-Adenosyl-L-methionine + DNA cytosine => S-Adenosyl-homocysteine + H+ + DNA 5-methylcytosine  (cytosol)

9. S-Adenosyl-L-homocysteine homocysteinylribohydrolase (rxn00143), EC 3.2.2.9
   H2O + S-Adenosyl-homocysteine <=> Adenine + S-Ribosylhomocysteine  (cytosol)

10. Methylthioadenosine methylthioribohydrolase (rxn01021), EC 3.2.2.16, 3.2.2.9
   H2O + 5-Methylthioadenosine <=> Adenine + 5-Methylthio-D-ribose  (cytosol)

11. 5-Methyltetrahydropteroyltri-L-glutamate:L-homocysteine (rxn03052), EC 2.1.1.14
   5-Methyltetrahydropteroyltri-L-glutamate + Homocysteine => L-Methionine + Tetrahydropteroyltri-L-glutamate  (cytosol)

12. L-Cysteine:2-oxoglutarate aminotransferase (rxn00647), EC 2.6.1.3, 2.6.1.1
   2-Oxoglutarate + L-Cysteine <=> L-Glutamate + Mercaptopyruvate  (cytosol)

13. L-Cysteate:2-oxoglutarate aminotransferase (rxn01757), EC 2.6.1.1
   2-Oxoglutarate + L-Cysteate <=> L-Glutamate + 3-Sulfopyruvate  (cytosol)

14. 3-Sulfino-L-alanine:2-oxoglutarate aminotransferase (rxn01906), EC 2.6.1.1
   L-Glutamate + 3-Sulfinopyruvate => 2-Oxoglutarate + 3-Sulfinoalanine  (cytosol)

15. Acetyl-CoA:L-homoserine O-acetyltransferase (rxn01303), EC 2.3.1.31
   Acetyl-CoA + L-Homoserine => CoA + O-Acetyl-L-homoserine  (cytosol)

16. O-Acetyl-L-homoserine acetate-lyase (adding methanethiol) (rxn06078), EC 2.5.1.49
   H2S2O3 + O-Acetyl-L-homoserine + trdrd => Acetate + Sulfite + Homocysteine + trdox  (cytosol)

17. Succinyl-CoA:L-homoserine O-succinyltransferase (rxn01304), EC 2.3.1.46
   Succinyl-CoA + L-Homoserine => CoA + O-Succinyl-L-homoserine  (cytosol)